Result_Y_pestis_iPC815 (ankueken/SCC): Nucleotide Salvage Pathway
Organism: an organism or community that the file does not name
107 reactions and 43 genes.

1. cytidylate kinase (CMP), EC 2.7.4.14, 2.7.4.25
   ATP + CMP => ADP + CDP  (cytosol)
   Genes: YPO1391

2. cytidylate kinase (CMP), EC 2.7.4.14, 2.7.4.25
   ADP + CDP => ATP + CMP  (cytosol)
   Genes: YPO1391

3. nucleoside-diphosphate kinase (ATP:CDP), EC 2.7.4.6
   ATP + CDP => ADP + CTP  (cytosol)
   Genes: YPO2883 or YPO3118

4. nucleoside-diphosphate kinase (ATP:CDP), EC 2.7.4.6
   ADP + CTP => ATP + CDP  (cytosol)
   Genes: YPO2883 or YPO3118

5. ribonucleoside-diphosphate reductase (CDP), EC 1.17.4.1
   Reduced thioredoxin + CDP => Oxidized thioredoxin + dCDP + H2O  (cytosol)
   Genes: YPO3270 or YPO3868

6. nucleoside-diphosphate kinase (ATP:dCDP), EC 2.7.4.6
   ATP + dCDP => ADP + dCTP  (cytosol)
   Genes: YPO3118 or YPO2883

7. nucleoside-diphosphate kinase (ATP:dCDP), EC 2.7.4.6
   ADP + dCTP => ATP + dCDP  (cytosol)
   Genes: YPO3118 or YPO2883

8. dCTP deaminase, EC 3.5.4.13
   dCTP + H2O + H+ => Ammonium + dUTP  (cytosol)
   Genes: YPO1525

9. nucleoside-diphosphate kinase (ATP:dUDP), EC 2.7.4.6
   dUTP + ADP => dUDP + ATP  (cytosol)
   Genes: YPO3118 or YPO2883

10. nucleoside-diphosphate kinase (ATP:dUDP), EC 2.7.4.6
   dUDP + ATP => dUTP + ADP  (cytosol)
   Genes: YPO3118 or YPO2883

11. dUTP diphosphatase, EC 3.6.1.-, 3.6.1.23, 3.6.1.9
   dUTP + H2O => Diphosphate + dUMP + H+  (cytosol)
   Genes: YPO0047

12. thymidylate synthase, EC 2.1.1.45
   5;10-Methylenetetrahydrofolate + dUMP => 7;8-Dihydrofolate + dTMP  (cytosol)
   Genes: YPO0783

13. dTMP kinase, EC 2.7.4.12, 2.7.4.13, 2.7.4.9
   ATP + dTMP => dTDP + ADP  (cytosol)
   Genes: YPO1605

14. nucleoside-diphosphate kinase (ATP:dTDP), EC 2.7.4.6
   dTDP + ATP => dTTP + ADP  (cytosol)
   Genes: YPO3118 or YPO2883

15. nucleoside-diphosphate kinase (ATP:dTDP), EC 2.7.4.6
   dTTP + ADP => dTDP + ATP  (cytosol)
   Genes: YPO3118 or YPO2883

16. dTMP kinase, EC 2.7.4.12, 2.7.4.13, 2.7.4.9
   dTDP + ADP => ATP + dTMP  (cytosol)
   Genes: YPO1605

17. 5-nucleotidase (dTMP), EC 3.1.3.35, 3.1.3.5, 3.1.3.89
   dTMP + H2O => Phosphate + Thymidine  (cytosol)
   Genes: (YPO2559 or YPO3358) or YPO2295

18. thymidine kinase (ATP:thymidine), EC 2.7.1.145, 2.7.1.21
   ATP + Thymidine => ADP + dTMP + H+  (cytosol)
   Genes: YPO2176

19. Nucleoside triphosphate pyrophosphorylase (dttp), EC 3.6.1.19, 3.6.1.9
   dTTP + H2O => Diphosphate + dTMP + H+  (cytosol)
   Genes: YPO3378

20. uridylate kinase (dUMP), EC 2.7.4.13, 2.7.4.4, 2.7.4.9
   ATP + dUMP => dUDP + ADP  (cytosol)
   Genes: YPO1046

21. uridylate kinase (dUMP), EC 2.7.4.13, 2.7.4.4, 2.7.4.9
   dUDP + ADP => ATP + dUMP  (cytosol)
   Genes: YPO1046

22. 5-nucleotidase (dUMP), EC 3.1.3.5, 3.1.3.89
   dUMP + H2O => Phosphate + Deoxyuridine  (cytosol)
   Genes: (YPO2559 or YPO3358) or YPO2295

23. deoxyuridine phosphorylase, EC 2.4.2.1, 2.4.2.2, 2.4.2.3
   Phosphate + Deoxyuridine => 2-Deoxy-D-ribose 1-phosphate + Uracil  (cytosol)
   Genes: YPO0440

24. purine-nucleoside phosphorylase (Deoxyadenosine), EC 2.4.2.1
   2-Deoxy-D-ribose 1-phosphate + Adenine => Phosphate + Deoxyadenosine  (cytosol)
   Genes: YPO0440

25. purine-nucleoside phosphorylase (Deoxyadenosine), EC 2.4.2.1
   Phosphate + Deoxyadenosine => 2-Deoxy-D-ribose 1-phosphate + Adenine  (cytosol)
   Genes: YPO0440

26. purine-nucleoside phosphorylase (Deoxyguanosine), EC 2.4.2.1, 2.4.2.4
   2-Deoxy-D-ribose 1-phosphate + Guanine => Phosphate + Deoxyguanosine  (cytosol)
   Genes: YPO1171 or YPO0440

27. purine-nucleoside phosphorylase (Deoxyguanosine), EC 2.4.2.1, 2.4.2.4
   Phosphate + Deoxyguanosine => 2-Deoxy-D-ribose 1-phosphate + Guanine  (cytosol)
   Genes: YPO1171 or YPO0440

28. deoxyuridine phosphorylase, EC 2.4.2.1, 2.4.2.2, 2.4.2.3
   2-Deoxy-D-ribose 1-phosphate + Uracil => Phosphate + Deoxyuridine  (cytosol)
   Genes: YPO0440

29. deoxyuridine kinase (ATP:Deoxyuridine), EC 2.7.1.145, 2.7.1.21
   Deoxyuridine + ATP => ADP + dUMP + H+  (cytosol)
   Genes: YPO2176

30. purine-nucleoside phosphorylase (Guanosine), EC 2.4.2.1, 2.4.2.15
   Guanine + alpha-D-Ribose 1-phosphate => Guanosine + Phosphate  (cytosol)
   Genes: YPO1171 or YPO0440

31. purine-nucleoside phosphorylase (Guanosine), EC 2.4.2.1, 2.4.2.15
   Guanosine + Phosphate => Guanine + alpha-D-Ribose 1-phosphate  (cytosol)
   Genes: YPO1171 or YPO0440

32. guanine phosphoribosyltransferase, EC 2.4.2.22, 2.4.2.7, 2.4.2.8
   Guanine + 5-Phospho-alpha-D-ribose 1-diphosphate => GMP + Diphosphate  (cytosol)
   Genes: YPO3225 or YPO3408

33. guanylate kinase (GMP:ATP), EC 2.7.4.8
   GMP + ATP => ADP + GDP  (cytosol)
   Genes: YPO0040

34. 5-nucleotidase (GMP), EC 3.1.3.5
   GMP + H2O => Guanosine + Phosphate  (cytosol)
   Genes: YPO3358

35. guanosine kinase, EC 2.7.1.73
   Guanosine + ATP => GMP + ADP + H+  (cytosol)
   Genes: YPO3095

36. purine-nucleoside phosphorylase (Adenosine), EC 2.4.2.1
   Adenine + alpha-D-Ribose 1-phosphate => Phosphate + Adenosine  (cytosol)
   Genes: YPO0440

37. adenosine kinase, EC 2.7.1.20, 2.7.1.74
   ATP + Adenosine => AMP + ADP + H+  (cytosol)
   Genes: YPO3118

38. purine-nucleoside phosphorylase (Adenosine), EC 2.4.2.1
   Phosphate + Adenosine => Adenine + alpha-D-Ribose 1-phosphate  (cytosol)
   Genes: YPO0440

39. adenine phosphoribosyltransferase, EC 2.4.2.7, 2.4.2.8
   5-Phospho-alpha-D-ribose 1-diphosphate + Adenine => Diphosphate + AMP  (cytosol)
   Genes: YPO3123

40. purine-nucleoside phosphorylase (Inosine), EC 2.4.2.1, 2.4.2.15
   Hypoxanthine + alpha-D-Ribose 1-phosphate => Phosphate + Inosine  (cytosol)
   Genes: YPO1171 or YPO0440

41. purine-nucleoside phosphorylase (Inosine), EC 2.4.2.1, 2.4.2.15
   Phosphate + Inosine => Hypoxanthine + alpha-D-Ribose 1-phosphate  (cytosol)
   Genes: YPO1171 or YPO0440

42. hypoxanthine phosphoribosyltransferase (Hypoxanthine), EC 2.4.2.8
   Hypoxanthine + 5-Phospho-alpha-D-ribose 1-diphosphate => Diphosphate + IMP  (cytosol)
   Genes: YPO3225 or YPO3408

43. 5-nucleotidase (IMP), EC 3.1.3.5, 3.1.3.99
   IMP + H2O => Phosphate + Inosine  (cytosol)
   Genes: YPO3358

44. insosine kinase, EC 2.7.1.73
   ATP + Inosine => IMP + ADP + H+  (cytosol)
   Genes: YPO3095

45. purine-nucleoside phosphorylase (Xanthosine), EC 2.4.2.-, 2.4.2.1
   Xanthine + alpha-D-Ribose 1-phosphate => Phosphate + Xanthosine  (cytosol)
   Genes: YPO1171

46. purine-nucleoside phosphorylase (Xanthosine), EC 2.4.2.-, 2.4.2.1
   Phosphate + Xanthosine => Xanthine + alpha-D-Ribose 1-phosphate  (cytosol)
   Genes: YPO1171

47. pyrimidine-nucleoside phosphorylase (uracil), EC 2.4.2.2, 2.4.2.3
   Uracil + alpha-D-Ribose 1-phosphate => Phosphate + Uridine  (cytosol)
   Genes: YPO3786

48. uridine kinase (GTP:Uridine), EC 2.7.1.48
   GTP + Uridine => GDP + UMP + H+  (cytosol)
   Genes: YPO1524

49. UMP kinase, EC 2.7.4.14, 2.7.4.22, 2.7.4.4
   ATP + UMP => UDP + ADP  (cytosol)
   Genes: YPO1391 or YPO1046

50. 5-nucleotidase (UMP), EC 3.1.3.5
   UMP + H2O => Phosphate + Uridine  (cytosol)
   Genes: YPO3358 or YPO2295

51. pyrimidine-nucleoside phosphorylase (uracil), EC 2.4.2.2, 2.4.2.3
   Phosphate + Uridine => Uracil + alpha-D-Ribose 1-phosphate  (cytosol)
   Genes: YPO3786

52. uracil phosphoribosyltransferase, EC 2.4.2.9
   Uracil + 5-Phospho-alpha-D-ribose 1-diphosphate => Diphosphate + UMP  (cytosol)
   Genes: YPO2827

53. xanthine phosphoribosyltransferase, EC 2.4.2.22, 2.4.2.8
   Xanthine + 5-Phospho-alpha-D-ribose 1-diphosphate => Diphosphate + Xanthosine 5-phosphate  (cytosol)
   Genes: YPO3225

54. 5-nucleotidase (XMP), EC 3.1.3.5
   Xanthosine 5-phosphate + H2O => Phosphate + Xanthosine  (cytosol)
   Genes: YPO3358

55. Nucleoside triphosphate pyrophosphorylase (dctp), EC 3.6.1.12, 3.6.1.65, 3.6.1.9
   dCTP + H2O => Diphosphate + dCMP + H+  (cytosol)
   Genes: YPO3378 or YPO2167

56. 5-nucleotidase (dCMP), EC 3.1.3.5, 3.1.3.89
   dCMP + H2O => Phosphate + Deoxycytidine  (cytosol)
   Genes: YPO2559 or YPO3358

57. deoxycytidine deaminase, EC 3.5.4.5
   Deoxycytidine + H2O + H+ => Deoxyuridine + Ammonium  (cytosol)
   Genes: YPO1512

58. ribonucleoside-diphosphate reductase (CDP) (glutaredoxin)
   glutaredoxin (reduced) + CDP => glutaredoxin (oxidized) + dCDP + H2O  (cytosol)
   Genes: ((YPO0066 and (YPO2649 and YPO2648)) or (YPO2383 and (YPO2649 and YPO2648))) or (YPO1327 and (YPO2649 and YPO2648))

59. ribonucleoside-triphosphate reductase (CTP) (flavodoxin)
   flavodoxin (reduced) + CTP => flavodoxin (oxidized) + dCTP + H2O  (cytosol)
   Genes: (((((YPO0893 and YPO0088) and YPO3454) and YPO3455) or (YPO0893 and YPO3454)) or (YPO2635 and YPO3454)) or (((YPO2635 and YPO0088) and YPO3454) and YPO3455)

60. Nucleoside triphosphate pyrophosphorylase (ctp), EC 3.6.1.65, 3.6.1.8, 3.6.1.9
   CTP + H2O => Diphosphate + CMP + H+  (cytosol)
   Genes: YPO3378 or YPO2167

61. nucleoside-triphosphatase (CTP), EC 3.6.1.15, 3.6.1.5
   CTP + H2O => Phosphate + CDP + H+  (cytosol)
   Genes: YPO0365

62. nucleoside-diphosphate kinase (ATP:UDP), EC 2.7.4.6
   UDP + ATP => UTP + ADP  (cytosol)
   Genes: YPO3118 or YPO2883

63. nucleoside-diphosphate kinase (ATP:UDP), EC 2.7.4.6
   UTP + ADP => UDP + ATP  (cytosol)
   Genes: YPO3118 or YPO2883

64. ribonucleoside-triphosphate reductase (UTP) (flavodoxin)
   UTP + flavodoxin (reduced) => flavodoxin (oxidized) + dUTP + H2O  (cytosol)
   Genes: (((((YPO0893 and YPO0088) and YPO3454) and YPO3455) or (YPO0893 and YPO3454)) or (YPO2635 and YPO3454)) or (((YPO2635 and YPO0088) and YPO3454) and YPO3455)

65. Nucleoside triphosphate pyrophosphorylase (utp), EC 3.6.1.8, 3.6.1.9
   UTP + H2O => Diphosphate + UMP + H+  (cytosol)
   Genes: YPO3378

66. nucleoside-diphosphate kinase (ATP:GDP), EC 2.7.4.6
   ATP + GDP => GTP + ADP  (cytosol)
   Genes: YPO3118 or YPO2883

67. nucleoside-diphosphate kinase (ATP:GDP), EC 2.7.4.6
   GTP + ADP => ATP + GDP  (cytosol)
   Genes: YPO3118 or YPO2883

68. UMP kinase, EC 2.7.4.14, 2.7.4.22, 2.7.4.4
   UDP + ADP => ATP + UMP  (cytosol)
   Genes: YPO1391 or YPO1046

69. ribonucleoside-triphosphate reductase (ATP) (flavodoxin)
   ATP + flavodoxin (reduced) => flavodoxin (oxidized) + dATP + H2O  (cytosol)
   Genes: (((((YPO0893 and YPO0088) and YPO3454) and YPO3455) or (YPO0893 and YPO3454)) or (YPO2635 and YPO3454)) or (((YPO2635 and YPO0088) and YPO3454) and YPO3455)

70. nucleoside-diphosphate kinase (ATP:dADP), EC 2.7.4.6
   ADP + dATP => dADP + ATP  (cytosol)
   Genes: YPO3118 or YPO2883

71. nucleoside-diphosphate kinase (ATP:dADP), EC 2.7.4.6
   dADP + ATP => ADP + dATP  (cytosol)
   Genes: YPO3118 or YPO2883

72. Nucleoside triphosphate pyrophosphorylase (datp), EC 3.6.1.19, 3.6.1.9
   dATP + H2O => dAMP + Diphosphate + H+  (cytosol)
   Genes: YPO3378 or YPO2054

73. 5-nucleotidase (dAMP), EC 3.1.3.5, 3.1.3.89
   dAMP + H2O => Phosphate + Deoxyadenosine  (cytosol)
   Genes: YPO2559 or YPO3358

74. deoxyadenylate kinase, EC 2.7.4.11, 2.7.4.13, 2.7.4.3
   dAMP + ATP => dADP + ADP  (cytosol)
   Genes: YPO3118

75. deoxyadenylate kinase, EC 2.7.4.11, 2.7.4.13, 2.7.4.3
   dADP + ADP => dAMP + ATP  (cytosol)
   Genes: YPO3118

76. ribonucleoside-triphosphate reductase (GTP) (flavodoxin)
   GTP + flavodoxin (reduced) => dGTP + flavodoxin (oxidized) + H2O  (cytosol)
   Genes: (((((YPO0893 and YPO0088) and YPO3454) and YPO3455) or (YPO0893 and YPO3454)) or (YPO2635 and YPO3454)) or (((YPO2635 and YPO0088) and YPO3454) and YPO3455)

77. nucleoside-diphosphate kinase (ATP:dGDP), EC 2.7.4.6
   dGTP + ADP => ATP + dGDP  (cytosol)
   Genes: YPO3118 or YPO2883

78. nucleoside-diphosphate kinase (ATP:dGDP), EC 2.7.4.6
   ATP + dGDP => dGTP + ADP  (cytosol)
   Genes: YPO3118 or YPO2883

79. Nucleoside triphosphate tripolyhydrolase, EC 3.1.5.1
   dGTP + H2O => Inorganic triphosphate + Deoxyguanosine  (cytosol)
   Genes: YPO3383

80. Nucleoside triphosphate pyrophosphorylase (dgtp), EC 3.6.1.-, 3.6.1.19, 3.6.1.9
   dGTP + H2O => Diphosphate + dGMP + H+  (cytosol)
   Genes: YPO3378 or YPO0565

81. deoxyguanylate kinase (dGMP:ATP), EC 2.7.4.12, 2.7.4.13, 2.7.4.8
   ATP + dGMP => ADP + dGDP  (cytosol)
   Genes: YPO0040

82. deoxyguanylate kinase (dGMP:ATP), EC 2.7.4.12, 2.7.4.13, 2.7.4.8
   ADP + dGDP => ATP + dGMP  (cytosol)
   Genes: YPO0040

83. 5-nucleotidase (dGMP), EC 3.1.3.5, 3.1.3.89
   dGMP + H2O => Phosphate + Deoxyguanosine  (cytosol)
   Genes: YPO2559 or YPO3358

84. guanylate kinase (GMP:ATP), EC 2.7.4.8
   ADP + GDP => GMP + ATP  (cytosol)
   Genes: YPO0040

85. adentylate kinase (GTP), EC 2.7.4.10, 2.7.4.4
   GTP + AMP => ADP + GDP  (cytosol)
   Genes: YPO3118

86. adentylate kinase (GTP), EC 2.7.4.10, 2.7.4.4
   ADP + GDP => GTP + AMP  (cytosol)
   Genes: YPO3118

87. ribonucleoside-diphosphate reductase (UDP), EC 1.17.4.1
   Reduced thioredoxin + UDP => dUDP + Oxidized thioredoxin + H2O  (cytosol)
   Genes: YPO3270 or YPO3868

88. ribonucleoside-diphosphate reductase (GDP), EC 1.17.4.1
   Reduced thioredoxin + GDP => Oxidized thioredoxin + dGDP + H2O  (cytosol)
   Genes: YPO3270 or YPO3868

89. ribonucleoside-diphosphate reductase (ADP), EC 1.17.4.1
   Reduced thioredoxin + ADP => dADP + Oxidized thioredoxin + H2O  (cytosol)
   Genes: YPO3868 or YPO3270

90. Nucleoside triphosphate tripolyhydrolase
   GTP + H2O => Guanosine + Inorganic triphosphate  (cytosol)
   Genes: YPO3383

91. AMP nucleosidase, EC 3.2.2.4
   AMP + H2O => Adenine + alpha-D-Ribose 5-phosphate  (cytosol)
   Genes: YPO2288

92. ribonucleoside-diphosphate reductase (GDP) (glutaredoxin)
   glutaredoxin (reduced) + GDP => glutaredoxin (oxidized) + dGDP + H2O  (cytosol)
   Genes: ((YPO0066 and (YPO2649 and YPO2648)) or (YPO2383 and (YPO2649 and YPO2648))) or (YPO1327 and (YPO2649 and YPO2648))

93. 5-nucleotidase (AMP), EC 3.1.3.5
   AMP + H2O => Phosphate + Adenosine  (cytosol)
   Genes: YPO3358

94. 5-nucleotidase (CMP), EC 3.1.3.5, 3.1.3.91
   CMP + H2O => Phosphate + Cytidine  (cytosol)
   Genes: YPO3358

95. cytidine deaminase, EC 3.5.4.5
   Cytidine + H2O + H+ => Uridine + Ammonium  (cytosol)
   Genes: YPO1512

96. cytidine kinase (GTP), EC 2.7.1.213, 2.7.1.48
   GTP + Cytidine => GDP + CMP + H+  (cytosol)
   Genes: YPO1524

97. ribonucleoside-diphosphate reductase (ADP) (glutaredoxin)
   glutaredoxin (reduced) + ADP => dADP + glutaredoxin (oxidized) + H2O  (cytosol)
   Genes: ((YPO2383 and (YPO2649 and YPO2648)) or (YPO1327 and (YPO2649 and YPO2648))) or (YPO0066 and (YPO2649 and YPO2648))

98. ribonucleoside-diphosphate reductase (UDP) (glutaredoxin)
   UDP + glutaredoxin (reduced) => dUDP + glutaredoxin (oxidized) + H2O  (cytosol)
   Genes: ((YPO0066 and (YPO2649 and YPO2648)) or (YPO2383 and (YPO2649 and YPO2648))) or (YPO1327 and (YPO2649 and YPO2648))

99. Nucleoside triphosphate pyrophosphorylase (atp), EC 3.6.1.8, 3.6.1.9
   ATP + H2O => Diphosphate + AMP + H+  (cytosol)
   Genes: YPO3378

100. nucleoside-triphosphatase (GTP), EC 3.6.1.15, 3.6.1.5, 3.6.5.1
   GTP + H2O => Phosphate + GDP + H+  (cytosol)
   Genes: YPO0365

101. nucleoside-triphosphatase (ATP), EC 3.6.1.15, 3.6.1.3, 3.6.1.5
   ATP + H2O => Phosphate + ADP + H+  (cytosol)
   Genes: YPO0365

102. Nucleoside triphosphate pyrophosphorylase (gtp), EC 3.6.1.-, 3.6.1.8, 3.6.1.9
   GTP + H2O => GMP + Diphosphate + H+  (cytosol)
   Genes: YPO3378 or YPO0565

103. nicotinate-nucleotide adenylyltransferase, EC 2.7.7.1, 2.7.7.18
   Nicotinate D-ribonucleotide + ATP + H+ => Diphosphate + Deamino-NAD+  (cytosol)
   Genes: YPO2607

104. nicotinate-nucleotide adenylyltransferase, EC 2.7.7.1, 2.7.7.18
   Diphosphate + Deamino-NAD+ => Nicotinate D-ribonucleotide + ATP + H+  (cytosol)
   Genes: YPO2607

105. adentylate kinase (ITP)
   AMP + ITP => ADP + IDP  (cytosol)
   Genes: YPO3118

106. adentylate kinase (ITP)
   ADP + IDP => AMP + ITP  (cytosol)
   Genes: YPO3118

107. nucleoside-triphosphatase (ITP), EC 3.6.1, 3.6.1.5
   ITP + H2O => Phosphate + IDP + H+  (cytosol)
   Genes: YPO0365

Genes: YPO1391, YPO3118, YPO1171, YPO0440, YPO2827, YPO1524, YPO0783, YPO3095, YPO2883, YPO1046, YPO2607, YPO0893, YPO0088, YPO3454, YPO3455, YPO2635, YPO1525, YPO1512, YPO0040, YPO3225, YPO3408, YPO2176, YPO1605, YPO3270, YPO3868, YPO3123, YPO0365, YPO0047, YPO3383, YPO2288, YPO3358, YPO0066, YPO2649, YPO2648, YPO2383, YPO1327, YPO2559, YPO2295, YPO3378, YPO2167, YPO2054, YPO3786, YPO0565